D-Glutamine and D-glutamate metabolism in Pediococcus pentosaceus ATCC 25745
Subsystem of 278197.12 (emmamglass/ProbioticsAndWomensHealth), a genome-scale metabolic model of Pediococcus pentosaceus ATCC 25745. It holds 3 reactions and 4 genes.
The model file names no subsystems; reactions are grouped by the subsystem or pathway that their identifiers have in BiGG, VMH, KEGG or MetaCyc, so a group may be only a fragment of its pathway.
Identifiers like blau:DQQ01_14080 are KEGG genes, often of other species, which seem to stand in for this genome's matching genes.

1. UDP-N-acetylmuramate:L-alanine ligase (ADP-forming), EC 6.3.2.8
   ATP + L-Alanine + UDP-MurNAc => ADP + Phosphate + H+ + UDP-N-acetylmuramoyl-L-alanine  (cytosol)
   Genes: blau:DQQ01_14080 or ppe:PEPE_0686

2. UDP-N-acetylmuramoyl-L-alanine:D-glutamate ligase(ADP-forming), EC 6.3.2.9
   UDP-N-acetylmuramoyl-L-alanine + D-Glutamate + ATP => UDP-N-acetylmuramoyl-L-alanyl-D-glutamate + ADP + Phosphate + H+  (cytosol)
   Genes: ppe:PEPE_1187

3. Glutamate Racemase, EC 5.1.1.3
   L-Glutamate <=> D-Glutamate  (cytosol)
   Genes: ppe:PEPE_1257